cob(II)yrinate a,c-diamide biosynthesis I (early cobalt insertion) in an organism or community that the file does not name
Subsystem of filtered-Reactions.tbl (DriesClose/Validation-PaRMMoSaHN), a genome-scale metabolic model of an organism or community that the file does not name. It holds 6 reactions and 4 genes.

- 2 S-Adenosyl-L-methionine + UroporphyrinogenIII ⇌ H+ + 2 S-Adenosyl-homocysteine + Precorrin 2 in the cytosol. S-Adenosyl-L-methionine:uroporphyrin-III C-methyltransferase (EC 2.1.1.107), encoded by EGBHEG_20125. KEGG R03194; MetaNetX MNXR105137.
- S-Adenosyl-L-methionine + UroporphyrinogenIII ⇌ H+ + S-Adenosyl-homocysteine + Precorrin 1 in the cytosol. S-adenosyl-L-methionine:uroporphyrinogen-III C-methyltransferase (EC 2.1.1.107), encoded by EGBHEG_20125. KEGG R07237; MetaNetX MNXR110922.
- S-Adenosyl-L-methionine + Precorrin 1 ⇌ S-Adenosyl-homocysteine + Precorrin 2 in the cytosol. S-adenosyl-L-methionine:precorrin-1 C-methyltransferase (EC 2.1.1.107), encoded by EGBHEG_20125. KEGG R07238; MetaNetX MNXR110923.
- S-Adenosyl-L-methionine + Cobalt-precorrin 5B ⇌ S-Adenosyl-homocysteine + Cobalt-precorrin 6 in the cytosol. S-adenosyl-L-methionine:cobalt-precorrin-5B (C1)-methyltransferase (EC 2.1.1.195), encoded by EGBHEG_02710. KEGG R07773; MetaNetX MNXR96835.
- Precorrin 2 + Co2+ → 3 H+ + Cobalt-precorrin 2 in the cytosol. Cobaltochelatase (EC 4.99.1.3), encoded by EGBHEG_02690.
- 2 H2O + 2 ATP + 2 L-Glutamine + Cobyrinate → 2 Phosphate + 2 H+ + 2 ADP + 2 L-Glutamate + Cob(II)yrinate diamide in the cytosol. cobyrinate:L-glutamine amido-ligase (ADP-forming) (EC 6.3.5.11), encoded by EGBHEG_02695.

Genes: EGBHEG_20125, EGBHEG_02690, EGBHEG_02695, EGBHEG_02710